1631871.0 (lanl/friendlyNets): ubiquinol-8 biosynthesis (eukaryotic)
Organism: Weissella thailandensis
3 reactions.
The model file names no subsystems; reactions are grouped by the subsystem or pathway that their identifiers have in BiGG, VMH, KEGG or MetaCyc, so a group may be only a fragment of its pathway.

1. RXN-9277, EC 1.14.13.-
   NADPH + O2 + H+ + 3-Octaprenyl-4-hydroxybenzoate => 3,4-dihydroxy-5-all-trans-octaprenylbenzoate + H2O + NADP  (cytosol)

2. 3-octaprenyl-4,5-dihydroxybenzoate methyltransferase, EC 2.1.1.114
   S-Adenosyl-L-methionine + 3,4-dihydroxy-5-all-trans-octaprenylbenzoate => S-Adenosyl-homocysteine + H+ + 3-(3,7,11,15,19,23-octamethyltetracosa-2,6,10,14,18,22-hexaenyl) -4-hydroxy-5-methoxy-benzoic acid  (cytosol)

3. RXN-9283, EC 4.1.1.-
   3-(3,7,11,15,19,23-octamethyltetracosa-2,6,10,14,18,22-hexaenyl) -4-hydroxy-5-methoxy-benzoic acid + H+ => CO2 + 2-Octaprenyl-6-methoxyphenol  (cytosol)